One subsystem of iML1515_trimmed_glc (PhysiCelldFBA/dfba_sbml_models), a genome-scale metabolic model of Escherichia coli str. K-12 substr. MG1655: 34 reactions and 35 genes.
The model file names no subsystems; reactions are grouped by the subsystem or pathway that their identifiers have in BiGG, VMH, KEGG or MetaCyc, so a group may be only a fragment of its pathway.

1. Adenosylmethionine decarboxylase, EC 4.1.1.50
   S-Adenosyl-L-methionine + H+ → S-Adenosylmethioninamine + CO2  (cytosol)
   Genes: speD

2. Spermidine synthase, EC 2.5.1.16
   S-Adenosylmethioninamine + Putrescine → 5-Methylthioadenosine + H+ + Spermidine  (cytosol)
   Genes: speE

3. Methylthioadenosine nucleosidase, EC 3.2.2.9, 3.2.2.16
   5-Methylthioadenosine + H2O → 5-Methylthio-D-ribose + Adenine  (cytosol)
   Genes: mtn

4. Glutathionylspermidine synthetase, EC 6.3.1.8, 6.3.1.9
   ATP + Reduced glutathione + Spermidine → ADP + Glutathionylspermidine + H+ + Phosphate  (cytosol)
   Genes: gss

5. Glutathionylspermidine amidase, EC 3.5.1.-, 3.5.1.78
   Glutathionylspermidine + H2O → Reduced glutathione + Spermidine  (cytosol)
   Genes: gss

6. Carbamoyl-phosphate synthase (glutamine-hydrolysing), EC 6.3.5.5
   2 ATP + L-Glutamine + H2O + Bicarbonate → 2 ADP + Carbamoyl phosphate + L-Glutamate + 2 H+ + Phosphate  (cytosol)
   Genes: carA and carB

7. Ornithine carbamoyltransferase, EC 2.1.3.3
   Carbamoyl phosphate + Ornithine → L-Citrulline + H+ + Phosphate  (cytosol)
   Genes: argI or argF

8. Argininosuccinate synthase, EC 6.3.4.5
   L-Aspartate + ATP + L-Citrulline → AMP + N(omega)-(L-Arginino)succinate + H+ + Diphosphate  (cytosol)
   Genes: argG

9. Argininosuccinate lyase, EC 4.3.2.1
   N(omega)-(L-Arginino)succinate → L-Arginine + Fumarate  (cytosol)
   Genes: argH

10. Arginine decarboxylase, EC 4.1.1.19
   L-Arginine + H+ → Agmatine + CO2  (cytosol)
   Genes: adiA

11. Agmatinase, EC 3.5.3.11
   Agmatine + H2O → Putrescine + Urea  (cytosol)
   Genes: speB

12. Putrescine Transaminase, EC 2.6.1.29, 2.6.1.82
   2-Oxoglutarate + Putrescine → 4-Aminobutanal + L-Glutamate  (cytosol)
   Genes: patA

13. Aminobutyraldehyde dehydrogenase, EC 1.2.1.19, 1.2.1.3, 1.2.1.-
   4-Aminobutanal + H2O + NAD+ → 4-Aminobutanoate + 2 H+ + NADH  (cytosol)
   Genes: patD

14. 4-aminobutyrate transaminase, EC 2.6.1.19
   4-Aminobutanoate + 2-Oxoglutarate → L-Glutamate + Succinic semialdehyde  (cytosol)
   Genes: gabT or puuE

15. Acetylornithine transaminase, EC 2.6.1.11
   N-Acetyl-L-glutamate 5-semialdehyde + L-Glutamate → N2-Acetyl-L-ornithine + 2-Oxoglutarate  (cytosol)
   Genes: astC or argD or gabT or puuE

16. Acetylornithine deacetylase, EC 3.5.1.16, 3.5.1.14
   N2-Acetyl-L-ornithine + H2O → Acetate + Ornithine  (cytosol)
   Genes: argE

17. Ornithine Decarboxylase, EC 4.1.1.17
   H+ + Ornithine → CO2 + Putrescine  (cytosol)
   Genes: speC or speF

18. Succinylornithine transaminase, EC 2.6.1.81
   2-Oxoglutarate + N2-Succinyl-L-ornithine → L-Glutamate + N2-Succinyl-L-glutamate 5-semialdehyde  (cytosol)
   Genes: astC

19. Glutamate 5-kinase, EC 2.7.2.11
   ATP + L-Glutamate → ADP + L-Glutamate 5-phosphate  (cytosol)
   Genes: proB

20. Glutamate-5-semialdehyde dehydrogenase, EC 1.2.1.41
   L-Glutamate 5-phosphate + H+ + NADPH → L-Glutamate 5-semialdehyde + NADP+ + Phosphate  (cytosol)
   Genes: proA

21. L-glutamate 5-semialdehyde dehydratase (spontaneous)
   L-Glutamate 5-semialdehyde → 1-Pyrroline-5-carboxylate + H2O + H+  (cytosol)
   Genes: none (spontaneous)

22. 1-pyrroline-5-carboxylate dehydrogenase, EC 1.5.1.12, 1.2.1.88
   1-Pyrroline-5-carboxylate + 2 H2O + NAD+ → L-Glutamate + H+ + NADH  (cytosol)
   Genes: putA

23. N-acetylglutamate synthase, EC 2.3.1.1
   Acetyl-CoA + L-Glutamate → N-Acetyl-L-glutamate + CoA + H+  (cytosol)
   Genes: argA

24. Acetylglutamate kinase, EC 2.7.2.8
   N-Acetyl-L-glutamate + ATP → N-Acetyl-L-glutamyl 5-phosphate + ADP  (cytosol)
   Genes: argB

25. N-acetyl-g-glutamyl-phosphate reductase, EC 1.2.1.38
   N-Acetyl-L-glutamyl 5-phosphate + H+ + NADPH → N-Acetyl-L-glutamate 5-semialdehyde + NADP+ + Phosphate  (cytosol)
   Genes: argC

26. Pyrroline-5-carboxylate reductase, EC 1.5.1.2
   1-Pyrroline-5-carboxylate + 2 H+ + NADPH → NADP+ + L-Proline  (cytosol)
   Genes: proC

27. Proline dehydrogenase (q8)
   L-Proline + Ubiquinone-8 → 1-Pyrroline-5-carboxylate + H+ + Ubiquinol-8  (cytosol)
   Genes: putA

28. Succinylglutamic semialdehyde dehydrogenase, EC 1.2.1.71
   H2O + NAD+ + N2-Succinyl-L-glutamate 5-semialdehyde → 2 H+ + NADH + N2-Succinyl-L-glutamate  (cytosol)
   Genes: astD

29. Succinylglutamate desuccinylase, EC 3.5.1.96
   H2O + N2-Succinyl-L-glutamate → L-Glutamate + Succinate  (cytosol)
   Genes: astE

30. Succinate-semialdehyde dehydrogenase (NAD), EC 1.2.1.16, 1.2.1.24
   H2O + NAD+ + Succinic semialdehyde → 2 H+ + NADH + Succinate  (cytosol)
   Genes: sad

31. Succinate-semialdehyde dehydrogenase (NADP), EC 1.2.1.79, 1.2.1.16
   H2O + NADP+ + Succinic semialdehyde → 2 H+ + NADPH + Succinate  (cytosol)
   Genes: sad or gabD

32. Arginine succinyltransferase, EC 2.3.1.109
   L-Arginine + Succinyl-CoA → CoA + H+ + N2-Succinyl-L-arginine  (cytosol)
   Genes: astA

33. Succinylarginine dihydrolase, EC 3.5.3.23
   2 H2O + 2 H+ + N2-Succinyl-L-arginine → CO2 + 2 Ammonium + N2-Succinyl-L-ornithine  (cytosol)
   Genes: astB

34. Arginine decarboxylase, EC 4.1.1.19
   L-Arginine + H+ → Agmatine + CO2  (periplasm)
   Genes: speA

Genes: proA, patA, gabT, puuE, sad, speD, speB, adiA, argG, argC, speE, argE, astA, astE, gss, putA, proC, argI, argF, astC, astD, argD, argH, carA, carB, proB, gabD, speA, argB, astB, patD, mtn, argA, speC, speF

Subsystem: Arginine and proline metabolism